One subsystem of ArabidopsisCoreModel (emilpaulitz/PCM), a genome-scale metabolic model of an organism or community that the file does not name: 126 reactions.
The model file names no subsystems; reactions are grouped by the subsystem or pathway that their identifiers have in BiGG, VMH, KEGG or MetaCyc, so a group may be only a fragment of its pathway.

1. SO4 diffusion
   Sulfate [cytosol] <=> Sulfate [chloroplast]

2. NO2 transporter
   Nitrite [cytosol] => Nitrite [chloroplast]

3. Nucleotide transporter
   Adenosine diphosphate [chloroplast] + Orthophosphate [chloroplast] + Adenosine triphosphate [cytosol] => Adenosine triphosphate [chloroplast] + Adenosine diphosphate [cytosol] + Orthophosphate [cytosol]

4. ADP/ATP carrier
   Adenosine diphosphate [cytosol] + Orthophosphate [cytosol] + Adenosine triphosphate [mitochondrion] => Adenosine triphosphate [cytosol] + Adenosine diphosphate [mitochondrion] + Orthophosphate [mitochondrion]

5. Brittle1 protein transporter
   Adenosine 5-phosphate [chloroplast] => Adenosine 5-phosphate [cytosol]

6. NAD transporter
   NAD+ [cytosol] + Adenosine 5-phosphate [chloroplast] <=> NAD+ [chloroplast] + Adenosine 5-phosphate [cytosol]

7. Brittle1 protein transporter
   Adenosine diphosphate [chloroplast] => Adenosine diphosphate [cytosol]

8. Brittle1 protein transporter
   Adenosine triphosphate [chloroplast] => Adenosine triphosphate [cytosol]

9. NAD transporter
   Adenosine diphosphate [chloroplast] + NAD+ [cytosol] <=> Adenosine diphosphate [cytosol] + NAD+ [chloroplast]

10. TP/Pi translocator
   (R)-3-phosphoglycerate [chloroplast] + Orthophosphate [cytosol] <=> Orthophosphate [chloroplast] + (R)-3-phosphoglycerate [cytosol]

11. TP/Pi translocator
   D-Glyceraldehyde 3-phosphate [chloroplast] + Orthophosphate [cytosol] <=> Orthophosphate [chloroplast] + D-Glyceraldehyde 3-phosphate [cytosol]

12. TP/Pi translocator
   Dihydroxyacetone phosphate [chloroplast] + Orthophosphate [cytosol] <=> Orthophosphate [chloroplast] + Dihydroxyacetone phosphate [cytosol]

13. PEP/Pi translocator
   Orthophosphate [chloroplast] + Phosphoenolpyruvate [cytosol] => Orthophosphate [cytosol] + Phosphoenolpyruvate [chloroplast]

14. GCA/GCEA shuffle
   Glycolate [chloroplast] => Glycolate [cytosol]

15. GCA diffusion
   Glycolate [cytosol] <=> Glycolate [peroxisome]

16. GCA/GCEA shuffle
   Glycerate [cytosol] => Glycerate [chloroplast]

17. G6P exporter
   Orthophosphate [chloroplast] + D-Glucose 6-phosphate [cytosol] => D-Glucose 6-phosphate [chloroplast] + Orthophosphate [cytosol]

18. Glc transporter
   D-Glucose [chloroplast] => D-Glucose [cytosol]

19. Mas exporter
   Maltose [chloroplast] => Maltose [cytosol]

20. Polyol transporter 5
   D-Ribose [cytosol] => D-Ribose [chloroplast]

21. Dicarboxylate carrier
   Orthophosphate [mitochondrion] + Succinate [cytosol] <=> Orthophosphate [cytosol] + Succinate [mitochondrion]

22. Di-/ri-carboxylate carrier
   Citrate [mitochondrion] + Succinate [cytosol] <=> Succinate [mitochondrion] + Citrate [cytosol]

23. Di-/ri-carboxylate carrier
   Citrate [mitochondrion] + 2-Oxoglutarate [cytosol] <=> 2-Oxoglutarate [mitochondrion] + Citrate [cytosol]

24. Di-/ri-carboxylate carrier
   Malate [cytosol] + Citrate [mitochondrion] <=> Malate [mitochondrion] + Citrate [cytosol]

25. Di-/ri-carboxylate carrier
   Oxaloacetate [cytosol] + Citrate [mitochondrion] <=> Oxaloacetate [mitochondrion] + Citrate [cytosol]

26. Di-/ri-carboxylate carrier
   Oxaloacetate [cytosol] + Isocitrate [mitochondrion] <=> Oxaloacetate [mitochondrion] + Isocitrate [cytosol]

27. Di-/ri-carboxylate carrier
   Oxaloacetate [cytosol] + cis-Aconitate [mitochondrion] <=> Oxaloacetate [mitochondrion] + cis-Aconitate [cytosol]

28. Di-/ri-carboxylate carrier
   cis-Aconitate [mitochondrion] + 2-Oxoglutarate [cytosol] <=> 2-Oxoglutarate [mitochondrion] + cis-Aconitate [cytosol]

29. Di-/ri-carboxylate carrier
   Isocitrate [mitochondrion] + 2-Oxoglutarate [cytosol] <=> 2-Oxoglutarate [mitochondrion] + Isocitrate [cytosol]

30. Di-/ri-carboxylate carrier
   Malate [cytosol] + Isocitrate [mitochondrion] <=> Malate [mitochondrion] + Isocitrate [cytosol]

31. Dicarboxylate carrier
   Malate [cytosol] + Orthophosphate [mitochondrion] <=> Orthophosphate [cytosol] + Malate [mitochondrion]

32. Di-/ri-carboxylate carrier
   Malate [cytosol] + cis-Aconitate [mitochondrion] <=> Malate [mitochondrion] + cis-Aconitate [cytosol]

33. Di-/ri-carboxylate carrier
   cis-Aconitate [mitochondrion] + Succinate [cytosol] <=> Succinate [mitochondrion] + cis-Aconitate [cytosol]

34. Di-/ri-carboxylate carrier
   Isocitrate [mitochondrion] + Succinate [cytosol] <=> Succinate [mitochondrion] + Isocitrate [cytosol]

35. SCA/Fum carrier
   Fumarate [mitochondrion] + Succinate [cytosol] => Succinate [mitochondrion] + Fumarate [cytosol]

36. B0,+-type amino acid transporter 1
   4-Aminobutyrate [cytosol] <=> 4-Aminobutyrate [mitochondrion]

37. Pro uniporter
   L-Proline [cytosol] => L-Proline [mitochondrion]

38. P5C exporter
   1-Pyrroline-5-carboxylate [chloroplast] => 1-Pyrroline-5-carboxylate [cytosol]

39. P5C exporter
   1-Pyrroline-5-carboxylate [mitochondrion] => 1-Pyrroline-5-carboxylate [cytosol]

40. PRPP exporter
   H+ [chloroplast] + 5-Phosphoribosyl 1-pyrophosphate [chloroplast] => 5-Phosphoribosyl 1-pyrophosphate [cytosol]

41. Fum exporter
   Fumarate [chloroplast] => Fumarate [cytosol]

42. H-Cys exporter
   L-Homocysteine [chloroplast] => L-Homocysteine [cytosol]

43. ORO exporter
   Orotate [mitochondrion] => Orotate [cytosol]

44. DHO shuffle
   Dihydroorotate [cytosol] => Dihydroorotate [mitochondrion]

45. O2 diffusion
   O2 [cytosol] <=> O2 [chloroplast]

46. O2 diffusion
   O2 [cytosol] <=> O2 [mitochondrion]

47. O2 diffusion
   O2 [cytosol] <=> O2 [peroxisome]

48. CO2 diffusion
   CO2 [cytosol] <=> CO2 [chloroplast]

49. CO2 diffusion
   CO2 [cytosol] <=> CO2 [mitochondrion]

50. H2O diffusion
   H2O [cytosol] <=> H2O [chloroplast]

51. H2O diffusion
   H2O [cytosol] <=> H2O [mitochondrion]

52. H2O diffusion
   H2O [cytosol] <=> H2O [peroxisome]

53. Proton diffusion
   H+ [cytosol] <=> H+ [peroxisome]

54. NH4 diffusion
   Ammonia [cytosol] <=> Ammonia [chloroplast]

55. NH4 diffusion
   Ammonia [cytosol] <=> Ammonia [mitochondrion]

56. H2S diffusion
   Hydrogen sulfide [cytosol] <=> Hydrogen sulfide [chloroplast]

57. H2S diffusion
   Hydrogen sulfide [cytosol] <=> Hydrogen sulfide [mitochondrion]

58. AC diffusion
   Acetate [cytosol] <=> Acetate [chloroplast]

59. AC diffusion
   Acetate [cytosol] <=> Acetate [mitochondrion]

60. Pyr diffusion
   Pyruvate [cytosol] <=> Pyruvate [chloroplast]

61. Pyr diffusion
   Pyruvate [cytosol] <=> Pyruvate [mitochondrion]

62. Pyr diffusion
   Pyruvate [cytosol] <=> Pyruvate [peroxisome]

63. GCEA diffusion
   Glycerate [cytosol] <=> Glycerate [peroxisome]

64. OAA diffusion
   Oxaloacetate [cytosol] <=> Oxaloacetate [peroxisome]

65. KG diffusion
   2-Oxoglutarate [cytosol] <=> 2-Oxoglutarate [peroxisome]

66. Asn diffusion
   L-Asparagine [cytosol] <=> H+ [peroxisome] + L-Asparagine [peroxisome]

67. Asp diffusion
   L-Aspartate [cytosol] <=> L-Aspartate [peroxisome]

68. Cys diffusion
   L-Cysteine [cytosol] <=> L-Cysteine [peroxisome]

69. Gln diffusion
   L-Glutamine [cytosol] <=> H+ [peroxisome] + L-Glutamine [peroxisome]

70. Gly diffusion
   Glycine [cytosol] <=> Glycine [peroxisome]

71. Met diffusion
   L-Methionine [cytosol] <=> L-Methionine [peroxisome]

72. Pro diffusion
   L-Proline [cytosol] <=> L-Proline [peroxisome]

73. Ala exporter
   L-Alanine [chloroplast] => L-Alanine [cytosol]

74. B0,+-type amino acid transporter 1
   L-Alanine [cytosol] <=> L-Alanine [mitochondrion]

75. Ala diffusion
   L-Alanine [cytosol] <=> L-Alanine [peroxisome]

76. Arg exporter
   L-Arginine [chloroplast] => L-Arginine [cytosol]

77. B0,+-type amino acid transporter 1
   L-Arginine [cytosol] <=> L-Arginine [mitochondrion]

78. Basic amino acid carriers
   L-Arginine [cytosol] + L-Histidine [mitochondrion] => L-Arginine [mitochondrion] + L-Histidine [cytosol]

79. His diffusion
   L-Histidine [cytosol] <=> L-Histidine [peroxisome]

80. His importer
   L-Histidine [cytosol] => L-Histidine [mitochondrion]

81. Basic amino acid carriers
   L-Arginine [cytosol] + L-Lysine [mitochondrion] => L-Arginine [mitochondrion] + L-Lysine [cytosol]

82. B0,+-type amino acid transporter 1
   L-Lysine [cytosol] <=> L-Lysine [mitochondrion]

83. Lys diffusion
   L-Lysine [cytosol] <=> L-Lysine [peroxisome]

84. Arg diffusion
   L-Arginine [cytosol] <=> L-Arginine [peroxisome]

85. Asn importer
   L-Asparagine [cytosol] => H+ [chloroplast] + L-Asparagine [chloroplast]

86. Asn importer
   L-Asparagine [cytosol] => L-Asparagine [mitochondrion]

87. His exporter
   L-Histidine [chloroplast] => L-Histidine [cytosol]

88. Ile exporter
   L-Isoleucine [chloroplast] => L-Isoleucine [cytosol]

89. Ile diffusion
   L-Isoleucine [cytosol] <=> L-Isoleucine [peroxisome]

90. Ile importer
   L-Isoleucine [cytosol] => L-Isoleucine [mitochondrion]

91. Leu exporter
   L-Leucine [chloroplast] => L-Leucine [cytosol]

92. Leu diffusion
   L-Leucine [cytosol] <=> L-Leucine [peroxisome]

93. Leu importer
   L-Leucine [cytosol] => L-Leucine [mitochondrion]

94. Lys exporter
   L-Lysine [chloroplast] => L-Lysine [cytosol]

95. Met importer
   L-Methionine [cytosol] => L-Methionine [chloroplast]

96. Met importer
   L-Methionine [cytosol] => L-Methionine [mitochondrion]

97. Phe exporter
   L-Phenylalanine [chloroplast] => L-Phenylalanine [cytosol]

98. Phe diffusion
   L-Phenylalanine [cytosol] <=> L-Phenylalanine [peroxisome]

99. Phe importer
   L-Phenylalanine [cytosol] => L-Phenylalanine [mitochondrion]

100. Pro importer
   L-Proline [cytosol] => L-Proline [chloroplast]

101. Ser exporter
   L-Serine [chloroplast] => L-Serine [cytosol]

102. Ser diffusion
   L-Serine [cytosol] <=> L-Serine [peroxisome]

103. Ser importer
   L-Serine [cytosol] => L-Serine [mitochondrion]

104. Gly/Ser shuffle
   L-Serine [mitochondrion] + Glycine [cytosol] => Glycine [mitochondrion] + L-Serine [cytosol]

105. Thr exporter
   L-Threonine [chloroplast] => L-Threonine [cytosol]

106. Thr diffusion
   L-Threonine [cytosol] <=> L-Threonine [peroxisome]

107. Thr importer
   L-Threonine [cytosol] => L-Threonine [mitochondrion]

108. Trp exporter
   L-Tryptophan [chloroplast] => L-Tryptophan [cytosol]

109. Trp diffusion
   L-Tryptophan [cytosol] <=> L-Tryptophan [peroxisome]

110. Trp importer
   L-Tryptophan [cytosol] => L-Tryptophan [mitochondrion]

111. Tyr exporter
   L-Tyrosine [chloroplast] => L-Tyrosine [cytosol]

112. Tyr diffusion
   L-Tyrosine [cytosol] <=> L-Tyrosine [peroxisome]

113. Tyr importer
   L-Tyrosine [cytosol] => L-Tyrosine [mitochondrion]

114. Val exporter
   L-Valine [chloroplast] => L-Valine [cytosol]

115. Val diffusion
   L-Valine [cytosol] <=> L-Valine [peroxisome]

116. Val importer
   L-Valine [cytosol] => L-Valine [mitochondrion]

117. transport, CAs [m]
   CAs [mitochondrion] <=> CAs [cytosol]

118. transport, CAs [h]
   N-Carbamoyl-L-aspartate [chloroplast] <=> CAs [cytosol]

119. Dicarboxylate transporter
   Malate [chloroplast] + 2-Oxoglutarate [cytosol] => Malate [cytosol] + 2-Oxoglutarate [chloroplast]

120. Dicarboxylate transporter
   Malate [cytosol] + L-Glutamate [chloroplast] => Malate [chloroplast] + L-Glutamate [cytosol]

121. B0,+-type amino acid transporter 1
   L-Glutamate [cytosol] <=> L-Glutamate [mitochondrion]

122. Pro/Glu antiporter
   L-Glutamate [mitochondrion] + L-Proline [cytosol] => L-Glutamate [cytosol] + L-Proline [mitochondrion]

123. Glu diffusion
   L-Glutamate [cytosol] <=> L-Glutamate [peroxisome]

124. Glu importer
   L-Glutamate [cytosol] => L-Glutamate [chloroplast]

125. Mal diffusion
   Malate [cytosol] <=> Malate [peroxisome]

Boundary reactions, chloroplast, enters the system: Photon.

Subsystem: transport